One subsystem of HOT1A3_Genbank_annotations_parsed_by_Pathway_Tools_gapfill_model_SEED_model (wosnat/HOT1A3-model), a genome-scale metabolic model of an organism or community that the file does not name: 3 reactions and 3 genes.
The model file names no subsystems; reactions are grouped by the subsystem or pathway that their identifiers have in BiGG, VMH, KEGG or MetaCyc, so a group may be only a fragment of its pathway.

1. 2 methylcitrate synthase, EC 2.3.3.5
   H2O + Oxaloacetate + Propionyl-CoA -> CoA + H+ + (1S,2S)-2-hydroxy-1-methylpropane-1,2,3-tricarboxylate  (cytosol_0)
   Genes: ACZ81_RS15295

2. 2 methylcitrate dehydratase 2 methyl trans aconitate forming, EC 4.2.1.117
   (1S,2S)-2-hydroxy-1-methylpropane-1,2,3-tricarboxylate <-> H2O + (1E)-1-methylprop-1-ene-1,2,3-tricarboxylate  (cytosol_0)
   Genes: ACZ81_RS15300

3. 2-methylaconitate isomerase
   (1E)-1-methylprop-1-ene-1,2,3-tricarboxylate <-> cis-2-Methylaconitate  (cytosol_0)
   Genes: ACZ81_RS15305

Subsystem: 2-methylcitrate cycle II